Cardiolipin Biosynthesis CL(12:0/i-14:0/a-15:0/17:0) (SMP0193683)

Organism: Homo sapiens
Category: Metabolite Pathway / Metabolic

Description
Cardiolipin (CL) is an important component of the inner mitochondrial membrane where it constitutes about 20% of the total lipid composition. It is essential for the optimal function of numerous enzymes that are involved in mitochondrial energy metabolism (Wikipedia). Cardiolipin biosynthesis occurs mainly in the mitochondria, but there also exists an alternative synthesis route for CDP-diacylglycerol that takes place in the endoplasmic reticulum. This second route may supplement this pathway. All membrane-localized enzymes are coloured dark green in the image. First, dihydroxyacetone phosphate (or glycerone phosphate) from glycolysis is used by the cytosolic enzyme glycerol-3-phosphate dehydrogenase [NAD(+)] to synthesize sn-glycerol 3-phosphate. Second, the mitochondrial outer membrane enzyme glycerol-3-phosphate acyltransferase esterifies an acyl-group to the sn-1 position of sn-glycerol 3-phosphate to form 1-acyl-sn-glycerol 3-phosphate (lysophosphatidic acid or LPA). Third, the enzyme 1-acyl-sn-glycerol-3-phosphate acyltransferase converts LPA into phosphatidic acid (PA or 1,2-diacyl-sn-glycerol 3-phosphate) by esterifying an acyl-group to the sn-2 position of the glycerol backbone. PA is then transferred to the inner mitochondrial membrane to continue cardiolipin synthesis. Fourth, magnesium-dependent phosphatidate cytidylyltransferase catalyzes the conversion of PA into CDP-diacylglycerol. Fifth, CDP-diacylglycerol--glycerol-3-phosphate 3-phosphatidyltransferase synthesizes phosphatidylglycerophosphate (PGP). Sixth, phosphatidylglycerophosphatase and protein-tyrosine phosphatase dephosphorylates PGP to form phosphatidylglycerol (PG). Last, cardiolipin synthase catalyzes the synthesis of cardiolipin by transferring a phosphatidyl group from a second CDP-diacylglycerol to PG. It requires a divalent metal cation cofactor.

Reactions among these elements
1. Dihydroxyacetone phosphate + NADH => Glycerol 3-phosphate + NAD; catalyst: Glycerol-3-phosphate dehydrogenase [NAD(+)], cytoplasmic (GPD1)
2. Lauroyl-CoA + Glycerol 3-phosphate => Coenzyme A + LysoPA(12:0/0:0); catalyst: Glycerol-3-phosphate acyltransferase (GPAM), glycerol-3-phosphate acyltransferase

Proteins
Glycerol-3-phosphate dehydrogenase [NAD(+)], cytoplasmic (GPD1, P21695); 1-Acyl-sn-glycerol-3-phosphate acyltransferase epsilon (AGPAT5, Q9NUQ2); Phosphatidate cytidylyltransferase 2 (CDS2, O95674); CDP-diacylglycerol--glycerol-3-phosphate 3-phosphatidyltransferase, mitochondrial (PGS1, Q32NB8); Phosphatidylglycerophosphatase and protein-tyrosine phosphatase 1 (PTPMT1, Q8WUK0); Cardiolipin synthase (CRLS1, Q9UJA2); Glycerol-3-phosphate acyltransferase

Genes in the diagram
GPAM

Metabolites
Coenzyme A; Cytidine monophosphate; Cytidine triphosphate; Dihydroxyacetone phosphate; Glycerol 3-phosphate; Hydrogen Ion; Isotetradecanoyl-CoA; Lauroyl-CoA; LysoPA(12:0/0:0); NAD; NADH; PG(16:0/16:0); Phosphate; Pyrophosphate; Water

References
PMID 16678169, PMID 21173190, PMID 22409430, PMID 16460752, PMID 24549054, PMID 7772607, PMID 14702039, PMID 17974005